Generated by homology with MetaCyc database (JunGeng/Microbiota-D3): 6-hydroxymethyl-dihydropterin diphosphate biosynthesis II (Methanocaldococcus)
Organism: Methanobrevibacter smithii ATCC 35061
3 reactions and 3 genes.

1. dihydroneopterin aldolase;7,8-dihydroneopterin aldolase (H2NEOPTERINALDOL-RXN), EC 4.1.2.25
   7,8-dihydroneopterin -> 6-(hydroxymethyl)-7,8-dihydropterin + glycolaldehyde  (system)
   Genes: MSM_RS04960 [WP_004035755.1]
   Rhea 10541; KEGG R03504

2. 2-amino-4-hydroxy-6-hydroxymethyldihydropteridine pyrophosphokinase;ATP:2-amino-4-hydroxy-6-hydroxymethyl-7,8-dihydropteridine 6-diphosphotransferase;2-amino-4-hydroxy-6-hydroxymethyldihydropteridine diphosphokinase;6-hydroxymethyl-7,8-dihydropterin pyrophosphokinase (H2PTERIDINEPYROPHOSPHOKIN-RXN), EC 2.7.6.3
   6-(hydroxymethyl)-7,8-dihydropterin + ATP -> AMP + (7,8-dihydropterin-6-yl)methyl diphosphate + H+  (system)
   Genes: MSM_RS03370 [WP_011954034.1]
   Rhea 11413; KEGG R03503

3. GTP cyclohydrolase IV (RXN-10063), EC 3.5.4.39
   GTP + H2O -> 7,8-dihydroneopterin 2',3'-cyclic phosphate + formate + diphosphate + H+  (system)
   Genes: mptA [WP_004035824.1]
   Rhea 25861

Genes: MSM_RS03370, MSM_RS04960, mptA